SRR9275076.asm1 (Gibbons-Lab/2021_microbiome_course_data): Butanoate metabolism
Organism: an organism or community that the file does not name
12 reactions and 9 genes.
The model file names no subsystems; reactions are grouped by the subsystem or pathway that their identifiers have in BiGG, VMH, KEGG or MetaCyc, so a group may be only a fragment of its pathway.

1. AAAN
   Acetaldehyde + Acetyl-CoA + H+ + NADH <=> S-acetoin + CoA + NAD+  (cytosol)
   Genes: k141_25_220

2. Alcohol dehydrogenase (butanol) NADP depnedent (ALCD4y), EC 1.1.1.-, 1.1.1.1, 1.1.1.188, 1.1.1.2, 1.1.1.21
   Butanol + NADP+ => Butanal + H+ + NADPH  (cytosol)
   Genes: k141_37_352

3. Butanol synthase (BTS), EC 1.1.1.-
   Butanal + H+ + NADH <=> 1-Butanol + NAD+  (cytosol)
   Genes: k141_25_131 or k141_25_174 or k141_37_130 or k141_37_352

4. Butanol synthase (NADPH) (BTS_nadph), EC 1.1.1.-, 1.1.1.1, 1.1.1.188, 1.1.1.2, 1.1.1.21
   Butanal + H+ + NADPH => 1-Butanol + NADP+  (cytosol)
   Genes: k141_37_352 or k141_37_426

5. 3-HYDROXYBUTYRATE-DEHYDROGENASE-RXN (BDH), EC 1.1.1.30
   (R)-3-Hydroxybutanoate + NAD+ <=> Acetoacetate + H+ + NADH  (cytosol)
   Genes: k141_25_131 or k141_40_34

6. BNOCA
   Butanoyl-CoA + H+ + NADPH => Butanal + CoA + NADP+  (cytosol)
   Genes: k141_37_352

7. Butyryl-coA reductase (NADH) (BTCOARx), EC 1.2.1.10, 1.2.1.57, 1.2.1.87
   Butanoyl-CoA + H+ + NADH => Butanal + CoA + NAD+  (cytosol)
   Genes: k141_37_352

8. HCO3 equilibration reaction (HCO3E), EC 4.2.1.1
   CO2 + H2O <=> H+ + Bicarbonate  (cytosol)
   Genes: k141_37_31 (can also be spontaneous)

9. Phosphate butyryltransferase (PBUTT), EC 2.3.1.19
   Butanoyl-CoA + Phosphate <=> Butanoyl phosphate + CoA  (cytosol)
   Genes: k141_22_35

10. Acetoin dehydrogenase (ACTD), EC 1.1.1.303
   R Acetoin + NAD+ => Diacetyl + H+ + NADH  (cytosol)
   Genes: k141_25_131

11. ACTD_1
   Diacetyl + NADH + H+ => R Acetoin + NAD+  (cytosol)

12. Acetoin dehydrogenase (ACTDa)
   R Acetoin + NADP+ => Diacetyl + H+ + NADPH  (cytosol)
   Genes: k141_25_131

Genes: k141_25_220, k141_25_131, k141_37_352, k141_40_34, k141_25_174, k141_37_130, k141_37_426, k141_37_31, k141_22_35